beta-Alanine metabolism in Pseudomonas aeruginosa
Subsystem of Pseudomonas_aeruginosa_BLD16_1_SEED_model (liaochen1988/Source_code_for_Pseudomonas_Metabolomics_Paper), a genome-scale metabolic model of Pseudomonas aeruginosa. It holds 9 reactions and 28 genes.
The model file names no subsystems; reactions are grouped by the subsystem or pathway that their identifiers have in BiGG, VMH, KEGG or MetaCyc, so a group may be only a fragment of its pathway.

- NAD + CoA + 3-Oxopropanoate <-> NADH + CO2 + Acetyl-CoA in the cytosol_0. 3 Oxopropanoate NAD oxidoreductase decarboxylating CoA acetylating (EC 1.2.1.18, 1.2.1.27), encoded by fig|287.6642.peg.5028 or fig|287.6642.peg.1516.
- H2O + N-Acetyl-beta-alanine <-> Acetate + beta-Alanine in the cytosol_0. N-Acetyl-beta-alanine amidohydrolase (EC 3.5.1.21), encoded by fig|287.6642.peg.1319.
- L-Alanine + 3-Oxopropanoate <-> Pyruvate + beta-Alanine in the cytosol_0. L-Alanine:3-oxopropanoate aminotransferase (EC 2.6.1.18), encoded by fig|287.6642.peg.146 or fig|287.6642.peg.345 or fig|287.6642.peg.6346 or fig|287.6642.peg.244.
- NADH + 2 H+ + beta-Alanine <-> H2O + NAD + 3-Aminopropanal in the cytosol_0. 3 aminopropanal NAD oxidoreductase (EC 1.2.1.-, 1.2.1.19, 1.2.1.3), encoded by fig|287.6642.peg.427 or fig|287.6642.peg.3630 or fig|287.6642.peg.3481 or fig|287.6642.peg.242 or fig|287.6642.peg.1585 or fig|287.6642.peg.832 or fig|287.6642.peg.1012 or fig|287.6642.peg.6344.
- ATP + beta-Alanine + Pantoate -> PPi + AMP + 2 H+ + PAN in the cytosol_0. Pantoate beta alanine ligase AMP forming (EC 6.3.2.1), encoded by fig|287.6642.peg.5636.
- CoA + 2 H+ + Hydracrylic acid <-> H2O + 3-Hydroxypropanoyl-CoA in the cytosol_0. rxn02261 (EC 3.1.2.4), encoded by fig|287.6642.peg.5031.
- 3-Hydroxypropanoyl-CoA <-> H2O + Acrylyl-CoA in the cytosol_0. 3-Hydroxypropionyl-CoA hydro-lyase (EC 4.2.1.116, 4.2.1.17), encoded by (fig|287.6642.peg.2534 or fig|287.6642.peg.5203 or fig|287.6642.peg.1662 or fig|287.6642.peg.2316 or fig|287.6642.peg.6186 or fig|287.6642.peg.2133 or fig|287.6642.peg.4747 or fig|287.6642.peg.3993) or fig|287.6642.peg.1908.
- beta-Alanyl-CoA <-> NH3 + Acrylyl-CoA in the cytosol_0. beta alanyl CoA ammonia lyase acryloyl CoA forming (EC 4.3.1.6), encoded by fig|287.6642.peg.6265.
- L-Aspartate + H+ -> CO2 + beta-Alanine in the cytosol_0. L aspartate 1 carboxy lyase beta alanine forming (EC 4.1.1.11, 4.1.1.15), encoded by fig|287.6642.peg.5637.

Genes: fig|287.6642.peg.5028, fig|287.6642.peg.1516, fig|287.6642.peg.1319, fig|287.6642.peg.5031, fig|287.6642.peg.146, fig|287.6642.peg.345, fig|287.6642.peg.6346, fig|287.6642.peg.244, fig|287.6642.peg.2534, fig|287.6642.peg.5203, fig|287.6642.peg.1662, fig|287.6642.peg.2316, fig|287.6642.peg.6186, fig|287.6642.peg.2133, fig|287.6642.peg.4747, fig|287.6642.peg.3993, fig|287.6642.peg.1908, fig|287.6642.peg.6265, fig|287.6642.peg.5637, fig|287.6642.peg.427, fig|287.6642.peg.3630, fig|287.6642.peg.3481, fig|287.6642.peg.242, fig|287.6642.peg.1585, fig|287.6642.peg.832, fig|287.6642.peg.1012, fig|287.6642.peg.6344, fig|287.6642.peg.5636